# Nitrogen cycle - Pyrobaculum ferrireducens
KEGG pathway pyr01310
Organism: Pyrobaculum ferrireducens (Prokaryotes > Archaea > Thermoproteota > Pyrobaculum)
Genes are placed on KEGG's reference pathway by orthology. The organism may not use every step.
Class: Pathway map

This map is essentially the same as map00910 Nitrogen metabolism, but an emphasis here is how chemical compounds are transformed as a biogeochemical cycle and how different microorganisms are involved in specific transformation processes represented by KEGG module M numbers. They include: nitrogen fixation of converting atmospheric nitrogen to ammonia by diazotrophs, such as Rhizobium and Klebsiella, nitrification or oxidation of ammonia to nitrite and nitrate by denitrifying bacteria, such as Nitrosospira, denitrification or reduction of nitrate ultimately to molecular nitrogen by denitrifying bacteria, such as Pseudomonas, dissimilatory nitrate reduction from nitrate to ammonia by many bacteria including Enterobacteria, and annamox or anaerobic ammonium oxidation for conversion of nitrite and ammonium ion directly to molecular nitrogen by certain Planctomycetota. In the nitrogen cycle, eukaryotes are involved only in the energy-consuming assimilatory nitrate reduction. More details of organism groups responsible for each transformation step can be viewed from Taxonomy mapping.

## Reactions
Nitric oxide => Nitrous oxide. 2 Nitric oxide + 2 Ferrocytochrome c + 2 H+ <=> Nitrous oxide + 2 Ferricytochrome c + H2O (R00294, EC 1.7.2.5). Catalysed by nitric oxide reductase subunit B: P186_0748.
Nitrous oxide => Nitrogen. Nitrogen + 2 Ferricytochrome c + H2O <=> Nitrous oxide + 2 Ferrocytochrome c + 2 H+ (R02804, EC 1.7.2.4). Catalysed by nitrous-oxide reductase: P186_0746.
Nitrate => Nitrite. Nitrite + Acceptor + H2O <=> Nitrate + Reduced acceptor (R00798, EC 1.7.99.-). Catalysed by nitrate reductase / nitrite oxidoreductase, alpha subunit: P186_0777; nitrate reductase / nitrite oxidoreductase, beta subunit: P186_0778.
Nitrate => Nitrite. Nitrate + Hydroquinone <=> Nitrite + Quinone + H2O (R09497, EC 1.7.5.1). Catalysed by nitrate reductase / nitrite oxidoreductase, alpha subunit: P186_0777; nitrate reductase / nitrite oxidoreductase, beta subunit: P186_0778.
